Mergem of  translated to metanetx (mergem v1.1.0) (natJimenez/eukaryo_methods): stearate biosynthesis I (animals and fungi)
Organism: an organism or community that the file does not name
4 reactions and 41 genes.

reaction | equation | compartment | EC | gene rule | PMID
MNXR103466: 3-hydroxystearoyl-dehydratase | (3R)-3-hydroxyoctadecanoyl-CoA => (2E)-octadec-2-enoyl-CoA + H2O | cytosol | - | gp_EGW__ZERO____EIGHT____SIX____FIVE____SEVEN______FOUR____SIX______ONE__ | -
MNXR191008: palmitate-CoA ligase | palmitate + CoA + ATP => palmitoyl-CoA + diphosphate + AMP | cytosol | - | gp_EGV__NINE____SEVEN____FOUR____SEVEN____NINE______FOUR____SIX______ONE__ or gp_EGW__ONE____THREE____ZERO____FIVE____EIGHT______FOUR____SIX______ONE__ or gp_EGV__NINE____SEVEN____FOUR____SEVEN____SEVEN______FOUR____SIX______ONE__ or gp_EGW__ZERO____ZERO____ONE____EIGHT____ZERO______FOUR____SIX______ONE__ or gp_EGV__NINE____EIGHT____ONE____THREE____FIVE______FOUR____SIX______ONE__ or gp_EGW__ONE____THREE____EIGHT____ZERO____FIVE______FOUR____SIX______ONE__ or gp_EGW__ZERO____SIX____SEVEN____SIX____FOUR______FOUR____SIX______ONE__ or gp_EGW__ZERO____FOUR____NINE____NINE____SIX______FOUR____SIX______ONE__ or gp_EGW__ZERO____NINE____SEVEN____NINE____TWO______FOUR____SIX______ONE__ or gp_EGW__ZERO____THREE____SEVEN____FOUR____NINE______FOUR____SIX______ONE__ or gp_EGW__ZERO____NINE____SEVEN____NINE____ONE______FOUR____SIX______ONE__ or gp_EGV__NINE____FOUR____EIGHT____FIVE____ZERO______FOUR____SIX______ONE__ or gp_EGV__NINE____TWO____ZERO____SEVEN____FIVE______FOUR____SIX______ONE__ or gp_EGW__ZERO____FOUR____EIGHT____TWO____EIGHT______FOUR____SIX______ONE__ or gp_EGV__NINE____THREE____SEVEN____THREE____SEVEN______FOUR____SIX______ONE__ | -
MNXR94939: 3-oxooctadecanoyl-CoA synthase | malonyl-CoA + palmitoyl-CoA + H+ => 3-oxooctadecanoyl-CoA + CO2 + CoA | cytosol | - | gp_EGW__ZERO____EIGHT____ONE____TWO____TWO______FOUR____SIX______ONE__ or gp_EGV__NINE____TWO____ZERO____FIVE____THREE______FOUR____SIX______ONE__ or gp_EGW__ZERO____SEVEN____SIX____THREE____SEVEN______FOUR____SIX______ONE__ or gp_EGW__ONE____ZERO____FOUR____ONE____ZERO______FOUR____SIX______ONE__ or gp_EGW__ZERO____FIVE____ZERO____SEVEN____THREE______FOUR____SIX______ONE__ or gp_EGV__NINE____EIGHT____TWO____FOUR____NINE______FOUR____SIX______ONE__ or gp_EGV__NINE____FIVE____ZERO____FOUR____EIGHT______FOUR____SIX______ONE__ | -
MNXR190988: stearoyl-CoA hydrolase | stearoyl-CoA + H2O => H+ + stearate + CoA | cytosol | - | gp_EGW__ONE____ZERO____SEVEN____FIVE____THREE______FOUR____SIX______ONE__ or gp_EGV__NINE____TWO____FIVE____EIGHT____NINE______FOUR____SIX______ONE__ or gp_EGW__ONE____FIVE____ONE____SEVEN____THREE______FOUR____SIX______ONE__ or gp_EGW__ZERO____ONE____SIX____THREE____EIGHT______FOUR____SIX______ONE__ or gp_EGW__ONE____ZERO____EIGHT____FIVE____TWO______FOUR____SIX______ONE__ or gp_EGW__ZERO____ONE____SIX____THREE____FIVE______FOUR____SIX______ONE__ or gp_EGW__ZERO____ONE____SIX____THREE____SEVEN______FOUR____SIX______ONE__ or gp_EGW__ZERO____NINE____THREE____NINE____SEVEN______FOUR____SIX______ONE__ or gp_EGW__ZERO____ONE____SIX____THREE____ONE______FOUR____SIX______ONE__ or gp_EGW__ZERO____ONE____SIX____THREE____FOUR______FOUR____SIX______ONE__ or gp_EGW__ZERO____ONE____FIVE____NINE____NINE______FOUR____SIX______ONE__ or gp_EGV__NINE____EIGHT____THREE____ONE____THREE______FOUR____SIX______ONE__ or gp_EGW__ZERO____THREE____THREE____FIVE____TWO______FOUR____SIX______ONE__ or gp_EGV__NINE____SEVEN____THREE____FOUR____ONE______FOUR____SIX______ONE__ or gp_EGW__ZERO____ONE____SIX____THREE____TWO______FOUR____SIX______ONE__ or gp_EGV__NINE____SEVEN____SIX____NINE____ONE______FOUR____SIX______ONE__ or gp_EGW__ZERO____ONE____FIVE____NINE____EIGHT______FOUR____SIX______ONE__ or gp_EGW__ZERO____ONE____SIX____THREE____SIX______FOUR____SIX______ONE__ | -